Transport, extracellular in Saccharomyces cerevisiae S288C (part 2 of 2)
Subsystem of iFF708 (Sophlechim/Modelagem-in-silico-de-plataformas-microbianas-em-escala-gen-mica), a genome-scale metabolic model of Saccharomyces cerevisiae S288C. It holds 282 reactions and 75 genes.

141. Transport of citrate, extracellular
   H(+) [extracellular space] + citrate_C6H8O7 [extracellular space] ⇌ citrate_C6H8O7 [cytosol]

142. Transport of deoxyuridine, extracellular
   deoxyuridine_C9H12N2O5 [extracellular space] + H(+) [extracellular space] → deoxyuridine_C9H12N2O5 [cytosol]

143. Transport of deoxycytidine, extracellular
   deoxycytidine_C9H13N3O4 [extracellular space] + H(+) [extracellular space] → deoxycytidine_C9H13N3O4 [cytosol]

144. Transport of cytidine, extracellular
   H(+) [extracellular space] + cytidine_C9H13N3O5 [extracellular space] → cytidine_C9H13N3O5 [cytosol]

145. Transport of glucosamine, extracellular
   glucosamine_C6H13NO5 [extracellular space] + H(+) [extracellular space] ⇌ glucosamine_C6H13NO5 [cytosol]

146. Transport of adenosine, extracellular
   H(+) [extracellular space] + adenosine_C10H13N5O4 [extracellular space] → adenosine_C10H13N5O4 [cytosol]

147. Transport of glucitol, extracellular
   H(+) [extracellular space] + L-glucitol_C6H14O6 [extracellular space] → L-glucitol_C6H14O6 [cytosol]

148. ATP-dependent permease AUS1
   zymosterol_C27H44O [extracellular space] ⇌ zymosterol_C27H44O [cytosol]
   Genes: AUS1

149. ATP-dependent permease AUS1
   ergosterol_C28H44O [extracellular space] ⇌ ergosterol_C28H44O [cytosol]
   Genes: AUS1

150. Transport of deoxyinosine, extracellular
   H(+) [extracellular space] + deoxyinosine_C10H12N4O4 [extracellular space] → deoxyinosine_C10H12N4O4 [cytosol]

151. Hexose transporter HXT17
   alpha-D-mannose_C6H12O6 [extracellular space] → alpha-D-mannose_C6H12O6 [cytosol]
   Genes: HXT17

152. Hexose transporter HXT17
   D-fructose_C6H12O6 [extracellular space] → D-fructose_C6H12O6 [cytosol]
   Genes: HXT17

153. Hexose transporter HXT17
   alpha-D-glucose_C6H12O6 [extracellular space] → alpha-D-glucose_C6H12O6 [cytosol]
   Genes: HXT17

154. Transport of deoxyadenosine, extracellular
   H(+) [extracellular space] + deoxyadenosine_C10H13N5O3 [extracellular space] → deoxyadenosine_C10H13N5O3 [cytosol]

155. Vitamin B6 transporter TPN1
   adenine_C5H5N5 [extracellular space] + H(+) [extracellular space] → adenine_C5H5N5 [cytosol]
   Genes: TPN1

156. Vitamin B6 transporter TPN1
   H(+) [extracellular space] + cytosine_C4H5N3O [extracellular space] → cytosine_C4H5N3O [cytosol]
   Genes: TPN1

157. Transport of deoxyguanosine, extracellular
   H(+) [extracellular space] + deoxyguanosine_C10H13N5O4 [extracellular space] → deoxyguanosine_C10H13N5O4 [cytosol]

158. Thiamine transporter
   H(+) [extracellular space] + thiamin_C12H17N4OS [extracellular space] → thiamin_C12H17N4OS [cytosol]
   Genes: THI7

159. Transport of trehalose, extracellular
   H(+) [extracellular space] + alpha,alpha-trehalose_C12H22O11 [extracellular space] → alpha,alpha-trehalose_C12H22O11 [cytosol]

160. Arginine permease
   H(+) [extracellular space] + L-ornithine_C5H12N2O2 [extracellular space] ⇌ L-ornithine_C5H12N2O2 [cytosol]
   Genes: CAN1

161. General amino-acid permease GAP1
   H(+) [extracellular space] + L-ornithine_C5H12N2O2 [extracellular space] ⇌ L-ornithine_C5H12N2O2 [cytosol]
   Genes: GAP1

162. Arginine permease
   L-arginine_C6H14N4O2 [extracellular space] + H(+) [extracellular space] ⇌ L-arginine_C6H14N4O2 [cytosol]
   Genes: CAN1

163. General amino-acid permease GAP1
   L-arginine_C6H14N4O2 [extracellular space] + H(+) [extracellular space] ⇌ L-arginine_C6H14N4O2 [cytosol]
   Genes: GAP1

164. Basic amino-acid permease
   L-arginine_C6H14N4O2 [extracellular space] + H(+) [extracellular space] ⇌ L-arginine_C6H14N4O2 [cytosol]
   Genes: ALP1

165. Hexose transporter HXT15
   alpha-D-glucose_C6H12O6 [extracellular space] → alpha-D-glucose_C6H12O6 [cytosol]
   Genes: HXT15

166. Hexose transporter HXT15
   alpha-D-mannose_C6H12O6 [extracellular space] → alpha-D-mannose_C6H12O6 [cytosol]
   Genes: HXT15

167. Hexose transporter HXT15
   D-fructose_C6H12O6 [extracellular space] → D-fructose_C6H12O6 [cytosol]
   Genes: HXT15

168. Transport of ribose, extracellular
   H(+) [extracellular space] + D-ribose_C5H10O5 [extracellular space] → D-ribose_C5H10O5 [cytosol]

169. Pantothenate transporter FEN2
   H(+) [extracellular space] + (R)-pantothenate_C9H17NO5 [extracellular space] ⇌ (R)-pantothenate_C9H17NO5 [cytosol]
   Genes: FEN2

170. Allantoin permease
   allantoin_C4H6N4O3 [extracellular space] → allantoin_C4H6N4O3 [cytosol]
   Genes: DAL4

171. Allantoate permease
   allantoate_C4H8N4O4 [extracellular space] → allantoate_C4H8N4O4 [cytosol]
   Genes: DAL5

172. High-affinity glucose transporter HXT2
   alpha-D-glucose_C6H12O6 [extracellular space] → alpha-D-glucose_C6H12O6 [cytosol]
   Genes: HXT2

173. High-affinity glucose transporter HXT2
   D-fructose_C6H12O6 [extracellular space] → D-fructose_C6H12O6 [cytosol]
   Genes: HXT2

174. High-affinity glucose transporter HXT2
   alpha-D-mannose_C6H12O6 [extracellular space] → alpha-D-mannose_C6H12O6 [cytosol]
   Genes: HXT2

175. Uridine permease
   H(+) [extracellular space] + uridine_C9H12N2O6 [extracellular space] → uridine_C9H12N2O6 [cytosol]
   Genes: FUI1

176. Uridine permease
   H(+) [extracellular space] + uridine_C9H12N2O6 [extracellular space] → uridine_C9H12N2O6 [cytosol]
   Genes: FUI1

177. Uridine permease
   H(+) [extracellular space] + uridine_C9H12N2O6 [extracellular space] → uridine_C9H12N2O6 [cytosol]
   Genes: FUI1

178. General amino acid permease AGP1
   H(+) [extracellular space] + L-threonine_C4H9NO3 [extracellular space] ⇌ L-threonine_C4H9NO3 [cytosol]
   Genes: AGP1

179. General amino-acid permease GAP1
   H(+) [extracellular space] + L-threonine_C4H9NO3 [extracellular space] ⇌ L-threonine_C4H9NO3 [cytosol]
   Genes: GAP1

180. High-affinity glutamine permease
   H(+) [extracellular space] + L-threonine_C4H9NO3 [extracellular space] ⇌ L-threonine_C4H9NO3 [cytosol]
   Genes: GNP1

181. Valine/tyrosine/tryptophan amino-acid permease
   H(+) [extracellular space] + L-threonine_C4H9NO3 [extracellular space] ⇌ L-threonine_C4H9NO3 [cytosol]
   Genes: TAT1

182. Transport of deoxyadenosine, extracellular
   H(+) [extracellular space] + deoxyadenosine_C10H13N5O3 [extracellular space] → deoxyadenosine_C10H13N5O3 [cytosol]

183. Transport of melibiose, extracellular
   H(+) [extracellular space] + melibiose_C12H22O11 [extracellular space] → melibiose_C12H22O11 [cytosol]

184. Hexose transporter HXT13
   alpha-D-mannose_C6H12O6 [extracellular space] → alpha-D-mannose_C6H12O6 [cytosol]
   Genes: HXT13

185. Hexose transporter HXT13
   D-fructose_C6H12O6 [extracellular space] → D-fructose_C6H12O6 [cytosol]
   Genes: HXT13

186. Hexose transporter HXT13
   alpha-D-glucose_C6H12O6 [extracellular space] → alpha-D-glucose_C6H12O6 [cytosol]
   Genes: HXT13

187. Transport of thymidine, extracellular
   H(+) [extracellular space] + thymidine_C10H14N2O5 [extracellular space] → thymidine_C10H14N2O5 [cytosol]

188. Transport of mannitol, extracellular
   H(+) [extracellular space] + D-mannitol_C6H14O6 [extracellular space] → D-mannitol_C6H14O6 [cytosol]

189. Hexose transporter HXT14
   D-galactose_C6H12O6 [extracellular space] → D-galactose_C6H12O6 [cytosol]
   Genes: HXT14

190. Transport of rhamnose, extracellular
   H(+) [extracellular space] + D-rhamnose_C6H12O5 [extracellular space] → D-rhamnose_C6H12O5 [cytosol]

191. Plasma membrane ATPase 2, EC 3.6.3.6
   ATP_C10H16N5O13P3 [cytosol] → H(+) [extracellular space] + phosphate_H3O4P [cytosol] + ADP_C10H15N5O10P2 [cytosol]
   Genes: PMA2

192. Plasma membrane ATPase 1, EC 3.6.3.6
   ATP_C10H16N5O13P3 [cytosol] → H(+) [extracellular space] + phosphate_H3O4P [cytosol] + ADP_C10H15N5O10P2 [cytosol]
   Genes: PMA1

193. Transport of deoxycytidine, extracellular
   deoxycytidine_C9H13N3O4 [extracellular space] + H(+) [extracellular space] → deoxycytidine_C9H13N3O4 [cytosol]

194. Transport of N-acetylglucosamine, extracellular
   H(+) [extracellular space] + N-acetyl-D-glucosamine_C8H15NO6 [extracellular space] → N-acetyl-D-glucosamine_C8H15NO6 [cytosol]

195. General amino-acid permease GAP1
   H(+) [extracellular space] + L-proline_C5H9NO2 [extracellular space] ⇌ L-proline_C5H9NO2 [cytosol]
   Genes: GAP1

196. Proline-specific permease
   H(+) [extracellular space] + L-proline_C5H9NO2 [extracellular space] ⇌ L-proline_C5H9NO2 [cytosol]
   Genes: PUT4

197. Purine-cytosine permease FCY21
   adenine_C5H5N5 [extracellular space] + H(+) [extracellular space] → adenine_C5H5N5 [cytosol]
   Genes: FCY21

198. Purine-cytosine permease FCY21
   H(+) [extracellular space] + cytosine_C4H5N3O [extracellular space] → cytosine_C4H5N3O [cytosol]
   Genes: FCY21

199. Transport of glyceraldehyde, extracellular
   glycolaldehyde_C2H4O2 [extracellular space] ⇌ glycolaldehyde_C2H4O2 [cytosol]

200. High-affinity hexose transporter HXT6
   alpha-D-glucose_C6H12O6 [extracellular space] → alpha-D-glucose_C6H12O6 [cytosol]
   Genes: HXT6

201. High-affinity hexose transporter HXT6
   D-fructose_C6H12O6 [extracellular space] → D-fructose_C6H12O6 [cytosol]
   Genes: HXT6

202. High-affinity hexose transporter HXT6
   alpha-D-mannose_C6H12O6 [extracellular space] → alpha-D-mannose_C6H12O6 [cytosol]
   Genes: HXT6

203. General amino-acid permease GAP1
   L-lysine_C6H14N2O2 [extracellular space] + H(+) [extracellular space] ⇌ L-lysine_C6H14N2O2 [cytosol]
   Genes: GAP1

204. Lysine-specific permease
   L-lysine_C6H14N2O2 [extracellular space] + H(+) [extracellular space] ⇌ L-lysine_C6H14N2O2 [cytosol]
   Genes: LYP1

205. ATP drain flux for constant maintanence requirements
   ATP_C10H16N5O13P3 → phosphate_H3O4P + ADP_C10H15N5O10P2  (cytosol)

206. Hexose transporter HXT10
   D-galactose_C6H12O6 [extracellular space] → D-galactose_C6H12O6 [cytosol]
   Genes: HXT10

207. Hexose transporter HXT10
   alpha-D-glucose_C6H12O6 [extracellular space] → alpha-D-glucose_C6H12O6 [cytosol]
   Genes: HXT10

208. Hexose transporter HXT10
   alpha-D-mannose_C6H12O6 [extracellular space] → alpha-D-mannose_C6H12O6 [cytosol]
   Genes: HXT10

209. Hexose transporter HXT10
   D-fructose_C6H12O6 [extracellular space] → D-fructose_C6H12O6 [cytosol]
   Genes: HXT10

210. Low-affinity glucose transporter HXT4
   alpha-D-glucose_C6H12O6 [extracellular space] → alpha-D-glucose_C6H12O6 [cytosol]
   Genes: HXT4

211. Transport of fatty acids, extracellular
   stearic acid_C18H36O2 [extracellular space] → stearic acid_C18H36O2 [cytosol]

212. Low-affinity glucose transporter HXT4
   alpha-D-glucose_C6H12O6 [extracellular space] → alpha-D-glucose_C6H12O6 [cytosol]
   Genes: HXT4

213. Low-affinity glucose transporter HXT4
   D-fructose_C6H12O6 [extracellular space] → D-fructose_C6H12O6 [cytosol]
   Genes: HXT4

214. Low-affinity glucose transporter HXT4
   alpha-D-mannose_C6H12O6 [extracellular space] → alpha-D-mannose_C6H12O6 [cytosol]
   Genes: HXT4

215. General amino acid permease AGP2
   carnitinium_C7H15NO3 [extracellular space] ⇌ carnitinium_C7H15NO3 [cytosol]
   Genes: AGP2

216. Glycerol uptake/efflux facilitator protein
   glycerol_C3H8O3 [extracellular space] ⇌ glycerol_C3H8O3 [cytosol]
   Genes: FPS1

217. Plasma membrane ATPase proteolipid 2
   ATP_C10H16N5O13P3 [cytosol] → H(+) [extracellular space] + phosphate_H3O4P [cytosol] + ADP_C10H15N5O10P2 [cytosol]
   Genes: PMP2

218. Plasma membrane ATPase proteolipid 1
   ATP_C10H16N5O13P3 [cytosol] → H(+) [extracellular space] + phosphate_H3O4P [cytosol] + ADP_C10H15N5O10P2 [cytosol]
   Genes: PMP1

219. Dicarboxylic amino acid permease
   glycine_C2H5NO2 [extracellular space] + H(+) [extracellular space] ⇌ glycine_C2H5NO2 [cytosol]
   Genes: DIP5

220. Tryptophan permease
   glycine_C2H5NO2 [extracellular space] + H(+) [extracellular space] ⇌ glycine_C2H5NO2 [cytosol]
   Genes: TAT2

221. General amino-acid permease GAP1
   glycine_C2H5NO2 [extracellular space] + H(+) [extracellular space] ⇌ glycine_C2H5NO2 [cytosol]
   Genes: GAP1

222. Proline-specific permease
   glycine_C2H5NO2 [extracellular space] + H(+) [extracellular space] ⇌ glycine_C2H5NO2 [cytosol]
   Genes: PUT4

223. Transport of deoxyuridine, extracellular
   deoxyuridine_C9H12N2O5 [extracellular space] + H(+) [extracellular space] → deoxyuridine_C9H12N2O5 [cytosol]

224. S-adenosylmethionine permease SAM3
   H(+) [extracellular space] + S-adenosyl-L-methionine_C15H22N6O5S [extracellular space] → S-adenosyl-L-methionine_C15H22N6O5S [cytosol]
   Genes: SAM3

225. GABA-specific permease
   5-aminolevulinate_C5H9NO3 [extracellular space] + H(+) [extracellular space] → 5-aminolevulinate_C5H9NO3 [cytosol]
   Genes: UGA4

226. GABA-specific permease
   gamma-aminobutyrate_C4H9NO2 [extracellular space] + H(+) [extracellular space] → gamma-aminobutyrate_C4H9NO2 [cytosol]
   Genes: UGA4

227. Transport of methane, extracellular
   methane_CH4 [extracellular space] ⇌ methane_CH4 [cytosol]

228. Choline transport protein
   H(+) [extracellular space] + choline_C5H14NO [extracellular space] → choline_C5H14NO [cytosol]
   Genes: HNM1

229. Putative thiamine transporter YOR192C
   H(+) [extracellular space] + thiamin_C12H17N4OS [extracellular space] → thiamin_C12H17N4OS [cytosol]
   Genes: THI72

230. Transport of acetaldehyde, extracellular
   acetaldehyde_C2H4O [extracellular space] ⇌ acetaldehyde_C2H4O [cytosol]

231. Transport of dTTP, extracellular
   dTTP_C10H17N2O14P3 [extracellular space] ⇌ dTTP_C10H17N2O14P3 [cytosol]

232. Hexose transporter HXT8
   D-fructose_C6H12O6 [extracellular space] → D-fructose_C6H12O6 [cytosol]
   Genes: HXT8

233. Hexose transporter HXT8
   alpha-D-mannose_C6H12O6 [extracellular space] → alpha-D-mannose_C6H12O6 [cytosol]
   Genes: HXT8

234. Hexose transporter HXT8
   alpha-D-glucose_C6H12O6 [extracellular space] → alpha-D-glucose_C6H12O6 [cytosol]
   Genes: HXT8

235. Transport of adenosine 3',5'-bisphosphate, extracellular
   adenosine 3',5'-bisphosphate_C10H15N5O10P2 [extracellular space] ⇌ adenosine 3',5'-bisphosphate_C10H15N5O10P2 [cytosol]

236. S-methylmethionine permease 1
   H(+) [extracellular space] + S-methyl-L-methionine_C6H13NO2S [extracellular space] → S-methyl-L-methionine_C6H13NO2S [cytosol]
   Genes: MMP1

237. Transport of nucleosides and deoxynucleoside, extracellular
   H(+) [extracellular space] + deoxyinosine_C10H12N4O4 [extracellular space] → deoxyinosine_C10H12N4O4 [cytosol]

238. Transport of spermidine, extracellular
   H(+) [extracellular space] + spermidine_C7H19N3 [extracellular space] → spermidine_C7H19N3 [cytosol]

239. Transport of nucleosides and deoxynucleoside, extracellular
   H(+) [extracellular space] + thymidine_C10H14N2O5 [extracellular space] → thymidine_C10H14N2O5 [cytosol]

240. Transport of putrescine, extracellular
   H(+) [extracellular space] + putrescine_C4H12N2 [extracellular space] → putrescine_C4H12N2 [cytosol]

241. Transport of nucleosides and deoxynucleoside, extracellular
   H(+) [extracellular space] + deoxyadenosine_C10H13N5O3 [extracellular space] → deoxyadenosine_C10H13N5O3 [cytosol]

242. Transport of adenosine, extracellular
   H(+) [extracellular space] + adenosine_C10H13N5O4 [extracellular space] → adenosine_C10H13N5O4 [cytosol]

243. Sulfate permease 2
   sulfate_H2O4S [extracellular space] → sulfate_H2O4S [cytosol]
   Genes: SUL2

244. Sulfate permease 1
   sulfate_H2O4S [extracellular space] → sulfate_H2O4S [cytosol]
   Genes: SUL1

245. Na(+)/H(+) antiporter
   sodium [extracellular space] ⇌ H(+) [extracellular space] + sodium [cytosol]
   Genes: NHA1

246. Transport of nucleosides and deoxynucleoside, extracellular
   H(+) [extracellular space] + deoxyguanosine_C10H13N5O4 [extracellular space] → deoxyguanosine_C10H13N5O4 [cytosol]

247. Transport of nicotinamide mononucleotide, extracellular
   H(+) [extracellular space] + nicotinamide mononucleotide_C11H15N2O8P [extracellular space] → NMN_C11H15N2O8P [cytosol]

248. Transport of nucleosides and deoxynucleoside, extracellular
   H(+) [extracellular space] + guanosine_C10H13N5O5 [extracellular space] → guanosine_C10H13N5O5 [cytosol]

249. Peptide transporter PTR2
   H(+) [extracellular space] + dipeptide_C4H6N2O3R2 [extracellular space] → dipeptide_C4H6N2O3R2 [cytosol]
   Genes: PTR2

250. Peptide transporter PTR2
   H(+) [extracellular space] + peptide [extracellular space] → peptide [cytosol]
   Genes: PTR2

251. Peptide transporter PTR2
   H(+) [extracellular space] + oligopeptide [extracellular space] → oligopeptide [cytosol]
   Genes: PTR2

252. Transport of nucleosides and deoxynucleoside, extracellular
   H(+) [extracellular space] + adenosine_C10H13N5O4 [extracellular space] → adenosine_C10H13N5O4 [cytosol]

253. Proline-specific permease
   gamma-aminobutyrate_C4H9NO2 [extracellular space] + H(+) [extracellular space] → gamma-aminobutyrate_C4H9NO2 [cytosol]
   Genes: PUT4

254. Transport of nucleosides and deoxynucleoside, extracellular
   inosine_C10H12N4O5 [extracellular space] + H(+) [extracellular space] → inosine_C10H12N4O5 [cytosol]

255. Transport of D-xylose, extracellular
   D-xylose_C5H10O5 [extracellular space] ⇌ D-xylose_C5H10O5 [cytosol]

256. Hexose transporter HXT16
   alpha-D-mannose_C6H12O6 [extracellular space] → alpha-D-mannose_C6H12O6 [cytosol]
   Genes: HXT16

257. Hexose transporter HXT16
   D-fructose_C6H12O6 [extracellular space] → D-fructose_C6H12O6 [cytosol]
   Genes: HXT16

258. Uncharacterized sulfate permease
   sulfate_H2O4S [extracellular space] → sulfate_H2O4S [cytosol]
   Genes: VSB1

259. Hexose transporter HXT16
   alpha-D-glucose_C6H12O6 [extracellular space] → alpha-D-glucose_C6H12O6 [cytosol]
   Genes: HXT16

260. Transport of nucleosides and deoxynucleoside, extracellular
   H(+) [extracellular space] + cytidine_C9H13N3O5 [extracellular space] → cytidine_C9H13N3O5 [cytosol]

261. Low-affinity glucose transporter HXT1
   alpha-D-glucose_C6H12O6 [extracellular space] → alpha-D-glucose_C6H12O6 [cytosol]
   Genes: HXT1

262. Low-affinity glucose transporter HXT1
   D-fructose_C6H12O6 [extracellular space] → D-fructose_C6H12O6 [cytosol]
   Genes: HXT1

263. Low-affinity glucose transporter HXT1
   alpha-D-mannose_C6H12O6 [extracellular space] → alpha-D-mannose_C6H12O6 [cytosol]
   Genes: HXT1

264. Transport of a-methylglucoside, extracellular
   methylglucoside_C7H14O6 [extracellular space] ⇌ methylglucoside_C7H14O6 [cytosol]

265. Transport of thymidine, extracellular
   H(+) [extracellular space] + thymidine_C10H14N2O5 [extracellular space] → thymidine_C10H14N2O5 [cytosol]

266. Transport of arabinose (low affinity), extracellular
   D-arabinose_C5H10O5 [extracellular space] ⇌ D-arabinose_C5H10O5 [cytosol]

267. Maltose permease MAL31
   malate_C4H6O5 [extracellular space] + H(+) [extracellular space] ⇌ malate_C4H6O5 [cytosol]
   Genes: MAL31

268. a-ketoglutarate/malate translocator, extracellular
   malate_C4H6O5 [extracellular space] + 2-oxoglutarate_C5H6O5 [cytosol] ⇌ 2-oxoglutarate_C5H6O5 [extracellular space] + malate_C4H6O5 [cytosol]

269. Transport of a-ketoglutarate, extracellular
   2-oxoglutarate_C5H6O5 [extracellular space] + H(+) [extracellular space] ⇌ 2-oxoglutarate_C5H6O5 [cytosol]

270. Transport of sorbose, extracellular
   sorbose_C6H12O6 [extracellular space] ⇌ sorbose_C6H12O6 [cytosol]

271. Urea active transporter
   2 H(+) [extracellular space] + urea_CH4N2O [extracellular space] ⇌ urea_CH4N2O [cytosol]
   Genes: DUR3

272. Galactose transporter
   alpha-D-glucose_C6H12O6 [extracellular space] → alpha-D-glucose_C6H12O6 [cytosol]
   Genes: GAL2

273. Transport of cytidine, extracellular
   H(+) [extracellular space] + cytidine_C9H13N3O5 [extracellular space] → cytidine_C9H13N3O5 [cytosol]

274. Sugar transporter STL1
   alpha-D-glucose_C6H12O6 [extracellular space] → alpha-D-glucose_C6H12O6 [cytosol]
   Genes: STL1

275. Sugar transporter STL1
   D-galactose_C6H12O6 [extracellular space] → D-galactose_C6H12O6 [cytosol]
   Genes: STL1

276. Transport of nucleosides and deoxynucleoside, extracellular
   deoxycytidine_C9H13N3O4 [extracellular space] + H(+) [extracellular space] → deoxycytidine_C9H13N3O4 [cytosol]

277. Uracil permease
   uracil_C4H4N2O2 [extracellular space] + H(+) [extracellular space] → uracil_C4H4N2O2 [cytosol]
   Genes: FUR4

278. Transport of guanosine, extracellular
   H(+) [extracellular space] + guanosine_C10H13N5O5 [extracellular space] → guanosine_C10H13N5O5 [cytosol]

279. Transport of xanthosine, extracellular
   xanthosine_C10H12N4O6 [extracellular space] + H(+) [extracellular space] → xanthosine_C10H12N4O6 [cytosol]

280. Transport of sucrose, extracellular
   H(+) [extracellular space] + sucrose_C12H22O11 [extracellular space] → sucrose_C12H22O11 [cytosol]

281. Transport of inosine, extracellular
   inosine_C10H12N4O5 [extracellular space] + H(+) [extracellular space] → inosine_C10H12N4O5 [cytosol]

282. Maltase permease
   H(+) [extracellular space] + maltose_C12H22O11 [extracellular space] → maltose_C12H22O11 [cytosol]